One subsystem of Path2Models BMID000000142386, a genome-scale metabolic model of Serratia sp. AS13: 4 reactions and 5 genes.
The model assigns no subsystems; reactions are grouped by the KEGG pathway of their KEGG reaction, so a group may be only a fragment of its pathway. Arrows are two-way because the pipeline did not curate directions.

reaction | equation | compartment | EC | gene rule | PMID
Glutathione: 15-HPETE oxidoreductase | 15(S)-HPETE(1-) + 2 glutathione <-> glutathione disulfide(2-) + H2O + 15(S)-HETE(1-) | intracellular | 1.11.1.9 | SerAS13_2095 or SerAS13_2114 | -
Glutathione: 5-HPETE oxidoreductase | 2 glutathione + 5(S)-HPTE <-> glutathione disulfide(2-) + H2O + 5-hydroxy-6E,8Z,11Z,14Z-icosatetraenoate | intracellular | 1.11.1.9 | SerAS13_2095 or SerAS13_2114 | -
Phosphatidylcholine 2-acylhydrolase | arachidonate + 1-acylglycerophosphocholine <-> a 1,2-diacyl-sn-glycero-3-phosphocholine + H2O | intracellular | 3.1.1.4 | SerAS13_0152 | -
(5-Glutamyl)-peptide:amino-acid 5-glutamyltransferase | H(+) + an L-amino acid + leukotriene C4 <-> 5-L-glutamyl amino acid + leukotriene D4 | intracellular | 2.3.2.2 | SerAS13_0853 or SerAS13_0975 | -

Genes: SerAS13_2095, SerAS13_2114, SerAS13_0152, SerAS13_0853, SerAS13_0975

Subsystem: Arachidonic acid metabolism